Microbial metabolism in diverse environments - Siccibacter colletis (part 2 of 2)
KEGG pathway scol01120
Organism: Siccibacter colletis (Prokaryotes > Bacteria > Enterobacteria > Siccibacter)
Derived from the reference map by orthology, which does not show that the pathway is active here.

Further reactions
  L-Glutamate <=> L-Glutamyl-tRNA(Glu). tRNA(Glu) + L-Glutamate + ATP <=> L-Glutamyl-tRNA(Glu) + Diphosphate + AMP (R05578, EC 6.1.1.17). Catalysed by glutamyl-tRNA synthetase: gltX (KFZ77_13925).
  L-Glutamyl-tRNA(Glu) <=> (S)-4-Amino-5-oxopentanoate. L-Glutamyl-tRNA(Glu) + NADPH + H+ <=> (S)-4-Amino-5-oxopentanoate + tRNA(Glu) + NADP+ (R04109, EC 1.2.1.70). Catalysed by glutamyl-tRNA reductase: hemA (KFZ77_11010).
  (S)-4-Amino-5-oxopentanoate <=> 5-Aminolevulinate. 5-Aminolevulinate <=> (S)-4-Amino-5-oxopentanoate (R02272, EC 5.4.3.8). Catalysed by glutamate-1-semialdehyde 2,1-aminomutase: hemL (KFZ77_03785).
  5-Aminolevulinate <=> Porphobilinogen. 2 5-Aminolevulinate <=> Porphobilinogen + 2 H2O (R00036, EC 4.2.1.24). Catalysed by porphobilinogen synthase: hemB (KFZ77_04265).
  Porphobilinogen <=> Hydroxymethylbilane. 4 Porphobilinogen + H2O <=> Hydroxymethylbilane + 4 Ammonia (R00084, EC 2.5.1.61). Catalysed by hydroxymethylbilane synthase: hemC (KFZ77_18975).
  Hydroxymethylbilane <=> Uroporphyrinogen III. Hydroxymethylbilane <=> Uroporphyrinogen III + H2O (R03165, EC 4.2.1.75). Catalysed by uroporphyrinogen-III synthase: hemD (KFZ77_18980).
  Uroporphyrinogen III <=> Precorrin 2. 2 S-Adenosyl-L-methionine + Uroporphyrinogen III <=> 2 S-Adenosyl-L-homocysteine + Precorrin 2 (R03194, EC 2.1.1.107). Catalysed by uroporphyrin-III C-methyltransferase / precorrin-2 dehydrogenase / sirohydrochlorin ferrochelatase: cobA (KFZ77_01490), cobA (KFZ77_15570); uroporphyrin-III C-methyltransferase: hemX (KFZ77_18985).
  Precorrin 2 <=> Sirohydrochlorin. Precorrin 2 + NAD+ <=> Sirohydrochlorin + NADH + H+ (R03947, EC 1.3.1.76). Catalysed by uroporphyrin-III C-methyltransferase / precorrin-2 dehydrogenase / sirohydrochlorin ferrochelatase: cobA.
  Isocitrate <=> Glyoxylate. Isocitrate <=> Succinate + Glyoxylate (R00479, EC 4.1.3.1). Catalysed by isocitrate/methylisocitrate lyase: aceA.
  3-Phospho-D-glycerate <=> 3-Phosphonooxypyruvate. 3-Phospho-D-glycerate + NAD+ <=> 3-Phosphonooxypyruvate + NADH + H+ (R01513, EC 1.1.1.95). Catalysed by D-3-phosphoglycerate dehydrogenase / 2-oxoglutarate reductase: serA (KFZ77_16205).
  Glycerone phosphate <=> Methylglyoxal. Glycerone phosphate <=> Methylglyoxal + Orthophosphate (R01016, EC 4.2.3.3). Catalysed by methylglyoxal synthase: mgsA (KFZ77_06830).
  D-Ribose 5-phosphate <=> 5-Phospho-alpha-D-ribose 1-diphosphate. ATP + D-Ribose 5-phosphate <=> AMP + 5-Phospho-alpha-D-ribose 1-diphosphate (R01049, EC 2.7.6.1). Catalysed by ribose-phosphate pyrophosphokinase: prs (KFZ77_11025).
  L-Serine <=> O-Acetyl-L-serine. L-Serine + Acetyl-CoA <=> O-Acetyl-L-serine + CoA (R00586, EC 2.3.1.30). Catalysed by serine O-acetyltransferase: cysE (KFZ77_18345).
  Hydrogen sulfide + O-Acetyl-L-serine <=> Acetate + L-Cysteine. O-Acetyl-L-serine + Hydrogen sulfide <=> L-Cysteine + Acetate (R00897, EC 2.5.1.47). Catalysed by cysteine synthase: KFZ77_04635, cysK (KFZ77_13980).
  L-Serine <=> 5,10-Methylenetetrahydromethanopterin. L-Serine + 5,6,7,8-Tetrahydromethanopterin <=> 5,10-Methylenetetrahydromethanopterin + Glycine + H2O (R09099, EC 2.1.2.1). Catalysed by glycine hydroxymethyltransferase: KFZ77_14445.
  2-Phospho-D-glycerate <=> 3-Phospho-D-glycerate (R01518, EC 5.4.2.11, 5.4.2.12). Catalysed by 2,3-bisphosphoglycerate-dependent phosphoglycerate mutase: gpmA (KFZ77_05825); 2,3-bisphosphoglycerate-independent phosphoglycerate mutase: gpmM (KFZ77_18370); 2,3-bisphosphoglycerate-dependent phosphoglycerate mutase: gpmB (KFZ77_16440).
  alpha-D-Glucose 6-phosphate <=> beta-D-Fructose 6-phosphate (R02740, EC 5.3.1.9). Catalysed by glucose-6-phosphate isomerase: pgi.
  4-Hydroxybenzoate <=> Phenol. 4-Hydroxybenzoate <=> Phenol + CO2 (R01238, EC 4.1.1.61). Catalysed by flavin prenyltransferase: KFZ77_13685.
  Formate <=> CO2. Formate + NAD+ <=> H+ + CO2 + NADH (R00519, EC 1.17.1.9). Catalysed by formate dehydrogenase major subunit: fdnG (KFZ77_00370); formate dehydrogenase iron-sulfur subunit: fdxH (KFZ77_00365); formate dehydrogenase subunit gamma: fdoI (KFZ77_00360).
  S-(Hydroxymethyl)glutathione <=> S-Formylglutathione. S-(Hydroxymethyl)glutathione + NAD+ <=> S-Formylglutathione + NADH + H+ (R06983, EC 1.1.1.284). Catalysed by S-(hydroxymethyl)glutathione dehydrogenase / alcohol dehydrogenase: KFZ77_09875.
  S-Formylglutathione <=> Formate. S-Formylglutathione + H2O <=> Formate + Glutathione (R00527, EC 3.1.2.12). Catalysed by S-formylglutathione hydrolase: fghA (KFZ77_13175).
  D-Gluconic acid <=> 6-Phospho-D-gluconate. ATP + D-Gluconic acid <=> ADP + 6-Phospho-D-gluconate (R01737, EC 2.7.1.12). Catalysed by gluconokinase: gntK (KFZ77_01245).
  D-Gluconic acid <=> 2-Keto-D-gluconic acid. D-Gluconic acid + NADP+ <=> 2-Keto-D-gluconic acid + NADPH + H+ (R01739, EC 1.1.1.215). Catalysed by glyoxylate/hydroxypyruvate/2-ketogluconate reductase: ghrB.
  2-Dehydro-3-deoxy-D-gluconate <=> (4S)-4,6-Dihydroxy-2,5-dioxohexanoate. 2-Dehydro-3-deoxy-D-gluconate + NAD+ <=> (4S)-4,6-Dihydroxy-2,5-dioxohexanoate + NADH + H+ (R01542, EC 1.1.1.127). Catalysed by 2-dehydro-3-deoxy-D-gluconate 5-dehydrogenase: kduD (KFZ77_07910), kduD (KFZ77_15930).
  L-Aspartate 4-semialdehyde <=> (2S,4S)-4-Hydroxy-2,3,4,5-tetrahydrodipicolinate. L-Aspartate 4-semialdehyde + Pyruvate <=> (2S,4S)-4-Hydroxy-2,3,4,5-tetrahydrodipicolinate + H2O (R10147, EC 4.3.3.7). Catalysed by 4-hydroxy-tetrahydrodipicolinate synthase: KFZ77_08825, dapA (KFZ77_14165).
  3-Hydroxypimeloyl-CoA <=> 3-Oxopimeloyl-CoA. 3-Hydroxypimeloyl-CoA + NAD+ <=> 3-Oxopimeloyl-CoA + NADH + H+ (R05305, EC 1.1.1.35). Catalysed by 3-hydroxyacyl-CoA dehydrogenase / enoyl-CoA hydratase / 3-hydroxybutyryl-CoA epimerase: fadJ; 3-hydroxyacyl-CoA dehydrogenase / enoyl-CoA hydratase / 3-hydroxybutyryl-CoA epimerase / enoyl-CoA isomerase: fadB.
  3-Oxopimeloyl-CoA <=> Glutaryl-CoA. 3-Oxopimeloyl-CoA + CoA <=> Glutaryl-CoA + Acetyl-CoA (R05586, EC 2.3.1.16). Catalysed by acetyl-CoA acyltransferase: fadI, fadA.
  Xanthine <=> Urate. Xanthine + NAD+ + H2O <=> Urate + NADH + H+ (R02103, EC 1.17.1.4). Catalysed by xanthine dehydrogenase YagR molybdenum-binding subunit: KFZ77_00285; xanthine dehydrogenase YagS FAD-binding subunit: KFZ77_00280; xanthine dehydrogenase YagT iron-sulfur-binding subunit: paoA (KFZ77_00275).
  5-Hydroxyisourate <=> 5-Hydroxy-2-oxo-4-ureido-2,5-dihydro-1H-imidazole-5-carboxylate. 5-Hydroxyisourate + H2O <=> 5-Hydroxy-2-oxo-4-ureido-2,5-dihydro-1H-imidazole-5-carboxylate (R06601, EC 3.5.2.17). Catalysed by 5-hydroxyisourate hydrolase: hiuH (KFZ77_00245).
  Ammonia <=> L-Glutamine. ATP + L-Glutamate + Ammonia <=> ADP + Orthophosphate + L-Glutamine (R00253, EC 6.3.1.2). Catalysed by glutamine synthetase: glnA (KFZ77_18640).
  Dimethyl sulfide <=> Dimethyl sulfoxide. Dimethyl sulfide + Menaquinone + H2O <=> Dimethyl sulfoxide + Menaquinol (R09501, EC 1.8.5.3). Catalysed by anaerobic dimethyl sulfoxide reductase subunit A: KFZ77_08905; anaerobic dimethyl sulfoxide reductase subunit B: dmsB (KFZ77_08900).
  3'-Phosphoadenylyl sulfate <=> Adenylyl sulfate. 3'-Phosphoadenylyl sulfate + H2O <=> Adenylyl sulfate + Orthophosphate (R00508, EC 3.1.3.7). Catalysed by 3'(2'), 5'-bisphosphate nucleotidase: cysQ (KFZ77_17130).
  O-Succinyl-L-homoserine + Hydrogen sulfide <=> L-Homocysteine + Succinate (R01288, EC 2.5.1.48). Catalysed by cystathionine gamma-synthase: metB (KFZ77_18205).
  Thiosulfate <=> Sulfite. Thiosulfate + Cyanide ion <=> Sulfite + Thiocyanate (R01931, EC 2.8.1.1). Catalysed by thiosulfate/3-mercaptopyruvate sulfurtransferase: sseA (KFZ77_14330); thiosulfate sulfurtransferase: glpE (KFZ77_01300).
  D-Glucose 1-phosphate <=> UDP-glucose. UTP + D-Glucose 1-phosphate <=> Diphosphate + UDP-glucose (R00289, EC 2.7.7.9). Catalysed by UTP--glucose-1-phosphate uridylyltransferase: galU (KFZ77_10855), galF (KFZ77_12730).
  UDP-glucose <=> UDP-glucuronate. UDP-glucose + H2O + 2 NAD+ <=> UDP-glucuronate + 2 NADH + 2 H+ (R00286, EC 1.1.1.22). Catalysed by UDPglucose 6-dehydrogenase: KFZ77_10850.
  O-Phospho-L-serine <=> L-Serine. O-Phospho-L-serine + H2O <=> L-Serine + Orthophosphate (R00582, EC 3.1.3.3). Catalysed by phosphoserine phosphatase: serB (KFZ77_16485).
  (R)-Lactate <=> Pyruvate. (R)-Lactate + NAD+ <=> Pyruvate + NADH + H+ (R00704, EC 1.1.1.28). Catalysed by D-lactate dehydrogenase (quinone): dld (KFZ77_13055); D-lactate dehydrogenase: KFZ77_09980.
  Ethanol <=> Acetaldehyde. Ethanol + NADP+ <=> Acetaldehyde + NADPH + H+ (R00746, EC 1.1.1.2). Catalysed by alcohol/geraniol dehydrogenase (NADP+): KFZ77_16820; alcohol dehydrogenase (NADP+): KFZ77_00220, KFZ77_08995.
  Ethanol <=> Acetaldehyde. Ethanol + NAD+ <=> Acetaldehyde + NADH + H+ (R00754, EC 1.1.1.1). Catalysed by S-(hydroxymethyl)glutathione dehydrogenase / alcohol dehydrogenase: KFZ77_09875; acetaldehyde dehydrogenase / alcohol dehydrogenase: adhE; alcohol dehydrogenase, propanol-preferring: adhP (KFZ77_15605); alcohol dehydrogenase: fucO (KFZ77_00450).
  D-Fructose 1-phosphate <=> Glycerone phosphate. D-Fructose 1-phosphate <=> Glycerone phosphate + D-Glyceraldehyde (R02568, EC 4.1.2.13). Catalysed by fructose-bisphosphate aldolase, class II: fbaA; fructose-bisphosphate aldolase, class I: fbaB.
  D-Glucose 1-phosphate <=> alpha-D-Glucose. D-Glucose 1-phosphate + H2O <=> alpha-D-Glucose + Orthophosphate (R00947, EC 3.1.3.10). Catalysed by glucose-1-phosphatase: yihX (KFZ77_18630).
  alpha-D-Glucose <=> beta-D-Glucose (R01602, EC 5.1.3.3). Catalysed by aldose 1-epimerase: galM (KFZ77_05830).
  D-Glucono-1,5-lactone <=> D-Gluconic acid. D-Glucono-1,5-lactone + H2O <=> D-Gluconic acid (R01519, EC 3.1.1.17). Catalysed by gluconolactonase: KFZ77_18500.
  beta-D-Glucose <=> beta-D-Glucose 6-phosphate. ATP + beta-D-Glucose <=> ADP + beta-D-Glucose 6-phosphate (R01600, EC 2.7.1.2). Catalysed by glucokinase: glk (KFZ77_13850).
  alpha-D-Glucose <=> alpha-D-Glucose 6-phosphate. ATP + alpha-D-Glucose <=> ADP + alpha-D-Glucose 6-phosphate (R01786, EC 2.7.1.2). Catalysed by glucokinase: glk.
  D-Glucose 1-phosphate <=> alpha-D-Glucose 6-phosphate (R00959, EC 5.4.2.2). Catalysed by phosphoglucomutase: pgm (KFZ77_05585).
  Butanal <=> Butanoyl-CoA. Butanal + CoA + NAD+ <=> Butanoyl-CoA + NADH + H+ (R01172, EC 1.2.1.10). Catalysed by acetaldehyde dehydrogenase / alcohol dehydrogenase: adhE.
  Benzoyl phosphate <=> Benzoate. Benzoyl phosphate + H2O <=> Benzoate + Orthophosphate (R01421, EC 3.6.1.7). Catalysed by acylphosphatase: yccX (KFZ77_06850).
  D-Glucuronate <=> D-Fructuronate (R01482, EC 5.3.1.12). Catalysed by glucuronate isomerase: uxaC.
  Pyridoxamine <=> Pyridoxal. Pyridoxamine + H2O + Oxygen <=> Pyridoxal + Ammonia + Hydrogen peroxide (R01710, EC 1.4.3.5). Catalysed by pyridoxamine 5'-phosphate oxidase: pdxH (KFZ77_08430).
  Pyridoxine <=> Pyridoxal. Pyridoxine + Oxygen <=> Pyridoxal + Hydrogen peroxide (R01711, EC 1.4.3.5). Catalysed by pyridoxamine 5'-phosphate oxidase: pdxH.
  L-Homoserine <=> O-Phospho-L-homoserine. ATP + L-Homoserine <=> ADP + O-Phospho-L-homoserine (R01771, EC 2.7.1.39). Catalysed by homoserine kinase: thrB (KFZ77_16400).
  O-Phospho-L-homoserine <=> L-Threonine. O-Phospho-L-homoserine + H2O <=> L-Threonine + Orthophosphate (R01466, EC 4.2.3.1). Catalysed by threonine synthase: thrC (KFZ77_16395).
  L-Threonine <=> Glycine. L-Threonine <=> Glycine + Acetaldehyde (R00751, EC 4.1.2.48). Catalysed by threonine aldolase: ltaE (KFZ77_06440).
  L-Homoserine <=> L-Aspartate 4-semialdehyde. L-Homoserine + NAD+ <=> L-Aspartate 4-semialdehyde + NADH + H+ (R01773, EC 1.1.1.3). Catalysed by bifunctional aspartokinase / homoserine dehydrogenase 1: thrA; bifunctional aspartokinase / homoserine dehydrogenase 2: KFZ77_18200.
  L-Homoserine <=> L-Aspartate 4-semialdehyde. L-Homoserine + NADP+ <=> L-Aspartate 4-semialdehyde + NADPH + H+ (R01775, EC 1.1.1.3). Catalysed by bifunctional aspartokinase / homoserine dehydrogenase 1: thrA; bifunctional aspartokinase / homoserine dehydrogenase 2: KFZ77_18200.
  L-Homoserine <=> O-Succinyl-L-homoserine. Succinyl-CoA + L-Homoserine <=> CoA + O-Succinyl-L-homoserine (R01777, EC 2.3.1.46). Catalysed by homoserine O-succinyltransferase/O-acetyltransferase: metA (KFZ77_17900).
  Pectin <=> Pectate. Pectin + n H2O <=> n Methanol + Pectate (R02362, EC 3.1.1.11). Catalysed by pectinesterase: KFZ77_05890.
  4-(4-Deoxy-alpha-D-gluc-4-enuronosyl)-D-galacturonate <=> 5-Dehydro-4-deoxy-D-glucuronate. 4-(4-Deoxy-alpha-D-gluc-4-enuronosyl)-D-galacturonate <=> 2 5-Dehydro-4-deoxy-D-glucuronate (R04382, EC 4.2.2.6). Catalysed by oligogalacturonide lyase: KFZ77_15940.
  L-Rhamnose <=> L-Rhamnulose (R02437, EC 5.3.1.14). Catalysed by L-rhamnose isomerase: KFZ77_00480.
  L-Rhamnulose <=> L-Rhamnulose 1-phosphate. ATP + L-Rhamnulose <=> ADP + L-Rhamnulose 1-phosphate (R03014, EC 2.7.1.5). Catalysed by rhamnulokinase: rhaB (KFZ77_00485).
  L-Rhamnulose 1-phosphate <=> (S)-Lactaldehyde + Glycerone phosphate. L-Rhamnulose 1-phosphate <=> Glycerone phosphate + (S)-Lactaldehyde (R02263, EC 4.1.2.19). Catalysed by rhamnulose-1-phosphate aldolase: rhaD (KFZ77_00475).
  (S)-Lactaldehyde <=> (S)-Lactate. (S)-Lactaldehyde + NAD+ + H2O <=> (S)-Lactate + NADH + H+ (R01446, EC 1.2.1.22). Catalysed by lactaldehyde dehydrogenase / glycolaldehyde dehydrogenase: aldA.
  (S)-Lactate <=> Pyruvate. (S)-Lactate + NAD+ <=> Pyruvate + NADH + H+ (R00703, EC 1.1.1.27). Catalysed by L-lactate dehydrogenase: KFZ77_09105.
  D-Mannonate <=> D-Fructuronate. D-Mannonate + NAD+ <=> D-Fructuronate + NADH + H+ (R02454, EC 1.1.1.57). Catalysed by fructuronate reductase: KFZ77_08950.
  epsilon-Caprolactone <=> 6-Hydroxyhexanoic acid. epsilon-Caprolactone + H2O <=> 6-Hydroxyhexanoic acid (R03751, EC 3.1.1.17). Catalysed by gluconolactonase: KFZ77_18500.
  N-Succinyl-LL-2,6-diaminoheptanedioate <=> LL-2,6-Diaminoheptanedioate. N-Succinyl-LL-2,6-diaminoheptanedioate + H2O <=> Succinate + LL-2,6-Diaminoheptanedioate (R02734, EC 3.5.1.18). Catalysed by succinyl-diaminopimelate desuccinylase: dapE (KFZ77_14125).
  LL-2,6-Diaminoheptanedioate <=> meso-2,6-Diaminoheptanedioate (R02735, EC 5.1.1.7). Catalysed by diaminopimelate epimerase: dapF (KFZ77_18955).
  meso-2,6-Diaminoheptanedioate <=> L-Lysine. meso-2,6-Diaminoheptanedioate <=> L-Lysine + CO2 (R00451, EC 4.1.1.20). Catalysed by diaminopimelate decarboxylase: lysA (KFZ77_15885).
  D-Fructose <=> D-Fructose 1-phosphate. Protein N(pi)-phospho-L-histidine + D-Fructose <=> Protein histidine + D-Fructose 1-phosphate (R03232, EC 2.7.1.202). Catalysed by fructose PTS system EIIBC or EIIC component: fruA (KFZ77_13205).
  2-Carboxy-2,5-dihydro-5-oxofuran-2-acetate <=> 2-Oxo-2,3-dihydrofuran-5-acetate. 2-Carboxy-2,5-dihydro-5-oxofuran-2-acetate <=> 2-Oxo-2,3-dihydrofuran-5-acetate + CO2 (R03470, EC 4.1.1.44). Catalysed by 4-carboxymuconolactone decarboxylase: KFZ77_14435.
  Geraniol <=> Geranial. Geraniol + NADP+ <=> Geranial + NADPH + H+ (R03581, EC 1.1.1.183). Catalysed by alcohol/geraniol dehydrogenase (NADP+): KFZ77_16820.
  7-Methyl-3-oxo-6-octenoyl-CoA <=> 5-Methylhex-4-enoyl-CoA + Acetyl-CoA. 7-Methyl-3-oxo-6-octenoyl-CoA + CoA <=> 5-Methylhex-4-enoyl-CoA + Acetyl-CoA (R08091, EC 2.3.1.16). Catalysed by acetyl-CoA acyltransferase: fadI, fadA.
  (2E)-5-Methylhexa-2,4-dienoyl-CoA <=> 3-Hydroxy-5-methylhex-4-enoyl-CoA. (2E)-5-Methylhexa-2,4-dienoyl-CoA + H2O <=> 3-Hydroxy-5-methylhex-4-enoyl-CoA (R08093, EC 4.2.1.17). Catalysed by 3-hydroxyacyl-CoA dehydrogenase / enoyl-CoA hydratase / 3-hydroxybutyryl-CoA epimerase: fadJ; 3-hydroxyacyl-CoA dehydrogenase / enoyl-CoA hydratase / 3-hydroxybutyryl-CoA epimerase / enoyl-CoA isomerase: fadB.
  3-Hydroxy-5-methylhex-4-enoyl-CoA <=> 5-Methyl-3-oxo-4-hexenoyl-CoA. 3-Hydroxy-5-methylhex-4-enoyl-CoA + NAD+ <=> 5-Methyl-3-oxo-4-hexenoyl-CoA + NADH + H+ (R08094, EC 1.1.1.35). Catalysed by 3-hydroxyacyl-CoA dehydrogenase / enoyl-CoA hydratase / 3-hydroxybutyryl-CoA epimerase: fadJ; 3-hydroxyacyl-CoA dehydrogenase / enoyl-CoA hydratase / 3-hydroxybutyryl-CoA epimerase / enoyl-CoA isomerase: fadB.
  5-Methyl-3-oxo-4-hexenoyl-CoA <=> 3-Methylcrotonyl-CoA. 5-Methyl-3-oxo-4-hexenoyl-CoA + CoA <=> 3-Methylcrotonyl-CoA + Acetyl-CoA (R08095, EC 2.3.1.16). Catalysed by acetyl-CoA acyltransferase: fadI, fadA.
  O-Phospho-L-serine <=> 3-Phosphonooxypyruvate. O-Phospho-L-serine + 2-Oxoglutarate <=> 3-Phosphonooxypyruvate + L-Glutamate (R04173, EC 2.6.1.52). Catalysed by phosphoserine aminotransferase: serC (KFZ77_06590).
  2,3,4,5-Tetrahydrodipicolinate <=> (2S,4S)-4-Hydroxy-2,3,4,5-tetrahydrodipicolinate. 2,3,4,5-Tetrahydrodipicolinate + NAD+ + H2O <=> (2S,4S)-4-Hydroxy-2,3,4,5-tetrahydrodipicolinate + NADH + H+ (R04198, EC 1.17.1.8). Catalysed by 4-hydroxy-tetrahydrodipicolinate reductase: dapB (KFZ77_03265).
  2,3,4,5-Tetrahydrodipicolinate <=> (2S,4S)-4-Hydroxy-2,3,4,5-tetrahydrodipicolinate. 2,3,4,5-Tetrahydrodipicolinate + NADP+ + H2O <=> (2S,4S)-4-Hydroxy-2,3,4,5-tetrahydrodipicolinate + NADPH + H+ (R04199, EC 1.17.1.8). Catalysed by 4-hydroxy-tetrahydrodipicolinate reductase: dapB.
  Protoanemonin <=> cis-Acetylacrylate. Protoanemonin + H2O <=> cis-Acetylacrylate (R05510, EC 3.1.1.45). Catalysed by carboxymethylenebutenolidase: KFZ77_18830.
  2,3,4,5-Tetrahydrodipicolinate <=> N-Succinyl-2-L-amino-6-oxoheptanedioate. Succinyl-CoA + 2,3,4,5-Tetrahydrodipicolinate + H2O <=> CoA + N-Succinyl-2-L-amino-6-oxoheptanedioate (R04365, EC 2.3.1.117). Catalysed by 2,3,4,5-tetrahydropyridine-2,6-dicarboxylate N-succinyltransferase: dapD (KFZ77_03835).
  N-Succinyl-LL-2,6-diaminoheptanedioate <=> N-Succinyl-2-L-amino-6-oxoheptanedioate. N-Succinyl-LL-2,6-diaminoheptanedioate + 2-Oxoglutarate <=> N-Succinyl-2-L-amino-6-oxoheptanedioate + L-Glutamate (R04475, EC 2.6.1.17). Catalysed by acetylornithine/N-succinyldiaminopimelate aminotransferase: KFZ77_01535.
  cis-4-Carboxymethylenebut-2-en-4-olide <=> 2-Maleylacetate. cis-4-Carboxymethylenebut-2-en-4-olide + H2O <=> 2-Maleylacetate (R03893, EC 3.1.1.45). Catalysed by carboxymethylenebutenolidase: KFZ77_18830.
  trans-3-Chloro-2-propene-1-ol <=> trans-3-Chloroallyl aldehyde. trans-3-Chloro-2-propene-1-ol + NAD+ <=> trans-3-Chloroallyl aldehyde + NADH + H+ (R05233, EC 1.1.1.1). Catalysed by S-(hydroxymethyl)glutathione dehydrogenase / alcohol dehydrogenase: KFZ77_09875; acetaldehyde dehydrogenase / alcohol dehydrogenase: adhE; alcohol dehydrogenase, propanol-preferring: adhP; alcohol dehydrogenase: fucO.
  cis-3-Chloro-2-propene-1-ol <=> cis-3-Chloroallyl aldehyde. cis-3-Chloro-2-propene-1-ol + NAD+ <=> cis-3-Chloroallyl aldehyde + NADH + H+ (R05234, EC 1.1.1.1). Catalysed by S-(hydroxymethyl)glutathione dehydrogenase / alcohol dehydrogenase: KFZ77_09875; acetaldehyde dehydrogenase / alcohol dehydrogenase: adhE; alcohol dehydrogenase, propanol-preferring: adhP; alcohol dehydrogenase: fucO.
  Benzoylacetyl-CoA <=> Benzoyl-CoA. Benzoylacetyl-CoA + CoA <=> Benzoyl-CoA + Acetyl-CoA (R05506, EC 2.3.1.16). Catalysed by acetyl-CoA acyltransferase: fadI, fadA.
  cis-2-Chloro-4-carboxymethylenebut-2-en-1,4-olide <=> 2-Chloromaleylacetate. cis-2-Chloro-4-carboxymethylenebut-2-en-1,4-olide + H2O <=> 2-Chloromaleylacetate (R05511, EC 3.1.1.45). Catalysed by carboxymethylenebutenolidase: KFZ77_18830.
  trans-4-Carboxymethylenebut-2-en-4-olide <=> 2-Maleylacetate. trans-4-Carboxymethylenebut-2-en-4-olide + H2O <=> 2-Maleylacetate (R06838, EC 3.1.1.45). Catalysed by carboxymethylenebutenolidase: KFZ77_18830.
  Urea-1-carboxylate <=> CO2. Urea-1-carboxylate + H2O <=> 2 CO2 + 2 Ammonia (R00005, EC 3.5.1.54). Catalysed by allophanate hydrolase: atzF (KFZ77_09000).
  D-Mannonate <=> 2-Dehydro-3-deoxy-D-gluconate. D-Mannonate <=> 2-Dehydro-3-deoxy-D-gluconate + H2O (R05606, EC 4.2.1.8). Catalysed by mannonate dehydratase: uxuA (KFZ77_13230); mannonate dehydratase: KFZ77_04730, KFZ77_08935.
  2,5-Dichloro-carboxymethylenebut-2-en-4-olide <=> 2,5-Dichloro-4-oxohex-2-enedioate. 2,5-Dichloro-carboxymethylenebut-2-en-4-olide + H2O <=> 2,5-Dichloro-4-oxohex-2-enedioate (R06835, EC 3.1.1.45). Catalysed by carboxymethylenebutenolidase: KFZ77_18830.
  1-Hydroxymethylnaphthalene <=> 1-Naphthaldehyde. 1-Hydroxymethylnaphthalene + NAD+ <=> 1-Naphthaldehyde + NADH + H+ (R06917, EC 1.1.1.1). Catalysed by S-(hydroxymethyl)glutathione dehydrogenase / alcohol dehydrogenase: KFZ77_09875; acetaldehyde dehydrogenase / alcohol dehydrogenase: adhE; alcohol dehydrogenase, propanol-preferring: adhP; alcohol dehydrogenase: fucO.
  (2-Naphthyl)methanol <=> 2-Naphthaldehyde. (2-Naphthyl)methanol + NAD+ <=> 2-Naphthaldehyde + NADH + H+ (R06927, EC 1.1.1.1). Catalysed by S-(hydroxymethyl)glutathione dehydrogenase / alcohol dehydrogenase: KFZ77_09875; acetaldehyde dehydrogenase / alcohol dehydrogenase: adhE; alcohol dehydrogenase, propanol-preferring: adhP; alcohol dehydrogenase: fucO.
  Trinitrotoluene <=> 4-Hydroxylamino-2,6-dinitrotoluene. Trinitrotoluene + 2 NADPH + 2 H+ <=> 4-Hydroxylamino-2,6-dinitrotoluene + 2 NADP+ + H2O (R08014, EC 1.-.-.-). Catalysed by nitroreductase: nfsA (KFZ77_06330); N-ethylmaleimide reductase: KFZ77_08370.
  Trinitrotoluene <=> 4-Hydroxylamino-2,6-dinitrotoluene. Trinitrotoluene + 2 NADH + 2 H+ <=> 4-Hydroxylamino-2,6-dinitrotoluene + 2 NAD+ + H2O (R08017, EC 1.-.-.-). Catalysed by nitroreductase: nfsA; N-ethylmaleimide reductase: KFZ77_08370.
  Trinitrotoluene <=> 2-Hydroxylamino-4,6-dinitrotoluene. Trinitrotoluene + 2 NADH + 2 H+ <=> 2-Hydroxylamino-4,6-dinitrotoluene + 2 NAD+ + H2O (R08042, EC 1.-.-.-). Catalysed by nitroreductase: nfsA; N-ethylmaleimide reductase: KFZ77_08370.
  Nerol <=> cis-Citral. Nerol + NADP+ <=> cis-Citral + NADPH + H+ (R08083, EC 1.1.1.183). Catalysed by alcohol/geraniol dehydrogenase (NADP+): KFZ77_16820.
  5-Fluoromuconolactone <=> 2-Maleylacetate. 5-Fluoromuconolactone + H2O <=> 2-Maleylacetate + Hydrofluoric acid (R08120, EC 3.1.1.45). Catalysed by carboxymethylenebutenolidase: KFZ77_18830.
  4-Fluoromuconolactone <=> 2-Maleylacetate. 4-Fluoromuconolactone + H2O <=> 2-Maleylacetate + Hydrofluoric acid (R08121, EC 3.1.1.45). Catalysed by carboxymethylenebutenolidase: KFZ77_18830.
  2,3,5-Trichlorodienelactone <=> 2,3,5-Trichloromaleylacetate. 2,3,5-Trichlorodienelactone + H2O <=> 2,3,5-Trichloromaleylacetate (R09136, EC 3.1.1.45). Catalysed by carboxymethylenebutenolidase: KFZ77_18830.
  3-Chloro-2-methyldienelactone <=> 3-Chloro-2-methylmaleylacetate. 3-Chloro-2-methyldienelactone + H2O <=> 3-Chloro-2-methylmaleylacetate (R09220, EC 3.1.1.45). Catalysed by carboxymethylenebutenolidase: KFZ77_18830.
  2-Chloro-5-methyl-cis-dienelactone <=> 2-Chloro-5-methylmaleylacetate. 2-Chloro-5-methyl-cis-dienelactone + H2O <=> 2-Chloro-5-methylmaleylacetate (R09222, EC 3.1.1.45). Catalysed by carboxymethylenebutenolidase: KFZ77_18830.
  Methanesulfonic acid <=> Sulfite. Methanesulfonic acid + Reduced FMN + Oxygen <=> FMN + Sulfite + H2O + Formaldehyde (R10206, EC 1.14.14.34, 1.14.14.5). Catalysed by FMN reductase: ssuE (KFZ77_06735); alkanesulfonate monooxygenase: ssuD (KFZ77_06725).
  3,24-Dioxocholest-4-en-26-oyl-CoA <=> 3-Oxochol-4-en-24-oyl-CoA. 3,24-Dioxocholest-4-en-26-oyl-CoA + CoA <=> 3-Oxochol-4-en-24-oyl-CoA + Propanoyl-CoA (R13467, EC 2.3.1.16). Catalysed by acetyl-CoA acyltransferase: fadI, fadA.
  3,22-Dioxochol-4-en-24-oyl-CoA <=> 3-Oxopregnene-20-carboxyl-CoA. 3,22-Dioxochol-4-en-24-oyl-CoA + CoA <=> 3-Oxopregnene-20-carboxyl-CoA + Acetyl-CoA (R13471, EC 2.3.1.16). Catalysed by acetyl-CoA acyltransferase: fadI, fadA.
  3-[(3aS,4S,5R,7aS)-5-Hydroxy-7a-methyl-1-oxooctahydro-1H-inden-4-yl]-3-oxopropanoyl-CoA <=> (3aS,4S,5R,7aS)-5-Hydroxy-7a-methyl-1-oxooctahydro-1H-indene-4-carboxyl-CoA + Acetyl-CoA. 3-[(3aS,4S,5R,7aS)-5-Hydroxy-7a-methyl-1-oxooctahydro-1H-inden-4-yl]-3-oxopropanoyl-CoA + CoA <=> (3aS,4S,5R,7aS)-5-Hydroxy-7a-methyl-1-oxooctahydro-1H-indene-4-carboxyl-CoA + Acetyl-CoA (R13479, EC 2.3.1.16). Catalysed by acetyl-CoA acyltransferase: fadI, fadA.
  9-Carboxy-6-methyl-3,7-dioxononanoyl-CoA <=> 7-Carboxy-4-methyl-5-oxoheptanoyl-CoA. 9-Carboxy-6-methyl-3,7-dioxononanoyl-CoA + CoA <=> 7-Carboxy-4-methyl-5-oxoheptanoyl-CoA + Acetyl-CoA (R13483, EC 2.3.1.16). Catalysed by acetyl-CoA acyltransferase: fadI, fadA.
  Guanidine <=> Carboxyguanidine. ATP + Guanidine + HCO3- <=> ADP + Orthophosphate + Carboxyguanidine (R13626, EC 6.3.4.26). Catalysed by urea/guanidine carboxylase: uca (KFZ77_09005).

Other genes on the map
  kduI (KFZ77_15935): 5-dehydro-4-deoxy-D-glucuronate isomerase [K01815; EC 5.3.1.17]
  fdx (KFZ77_14355): ISC system 2Fe-2S type ferredoxin [K04755]
  KFZ77_15900: cupin domain-containing protein [K26933; EC 4.2.99.25]

Modules complete in this genome
  Pentose phosphate pathway (Pentose phosphate cycle) (M00004)
  Pentose phosphate pathway, oxidative phase, glucose-6P => ribulose-5P (M00006)
  Pentose phosphate pathway, non-oxidative phase, fructose-6P => ribose-5P (M00007)
  Entner-Doudoroff pathway, glucose-6P => glyceraldehyde-3P + pyruvate (M00008)
  Assimilatory sulfate reduction, sulfate => H2S (M00176)
  Assimilatory nitrate reduction, nitrate => ammonia (M00531)
  Dissimilatory nitrate reduction, nitrate => ammonia (M00530)
  Galacturonate degradation, bacteria, galacturonate => pyruvate + glyceraldehyde-3P (M00631)
  Phosphate acetyltransferase-acetate kinase pathway, acetyl-CoA => acetate (M00579)
  CAM (Crassulacean acid metabolism), dark (M00168)
